MetaCyc:UDP-alpha-D-galacturonate biosynthesis II (from D-galacturonate) in an organism or community that the file does not name
Subsystem of Model Exported from COBRA Toolbox (emilpaulitz/PCM), a genome-scale metabolic model of an organism or community that the file does not name. It holds 5 reactions and 2 genes.

- Adenosine 5-triphosphate + H+, proton + D-Galacturonate => Adenosine 5-diphosphate + 1-Phospho-alpha-D-galacturonate in the chloroplast. ATP:D-galacturonate 1-phosphotransferase, no gene assigned. Evidence and GPR from Uniprot or BRENDA
- Uridine triphosphate + H+, proton + 1-Phospho-alpha-D-galacturonate => Diphosphate, Pyrophosphate + UDP-D-galacturonate in the chloroplast. UTP:1-phospho-alpha-D-galacturonate uridylyltransferase; (reversible), encoded by ATCol_0_3G28980. Imported from aragem model, gpr from Uniprot
- Diphosphate, Pyrophosphate + UDP-D-galacturonate => Uridine triphosphate + H+, proton + 1-Phospho-alpha-D-galacturonate in the chloroplast. UTP:1-phospho-alpha-D-galacturonate uridylyltransferase;, encoded by ATCol_0_3G28980. Imported from aragem model, gpr from Uniprot
- Uridine triphosphate + H+, proton + 1-Phospho-alpha-D-galacturonate => Diphosphate, Pyrophosphate + UDP-D-galacturonate in the chloroplast. UTP:1-phospho-alpha-D-galacturonate uridylyltransferase; (reversible), encoded by ATCol_0_3G49910. Imported from aragem model, gpr from Uniprot
- Diphosphate, Pyrophosphate + UDP-D-galacturonate => Uridine triphosphate + H+, proton + 1-Phospho-alpha-D-galacturonate in the chloroplast. UTP:1-phospho-alpha-D-galacturonate uridylyltransferase;, encoded by ATCol_0_3G49910. Imported from aragem model, gpr from Uniprot